Reactions with no subsystem in Corynebacterium aurimucosum (strain ATCC 700975 / DSM 44827 / CN-1) (part 5 of 5)
Subsystem of Path2Models BMID000000141198, a genome-scale metabolic model of Corynebacterium aurimucosum (strain ATCC 700975 / DSM 44827 / CN-1). It holds 709 reactions and 420 genes.

reaction | equation | compartment | EC | gene rule | PMID
MNXR61747_i | L-proline + a peptide <-> a L-prolyl peptide + H2O | intracellular | 3.4.11.5 | MetaCyc_GMCS_1266_MONOMER | -
MNXR61807_i | H2O + protein polypeptide chain <-> a peptide | intracellular | 3.4.24.-, 3.4.24.55, 3.4.24.76, 3.4.24.77 | MetaCyc_GMCS_1511_MONOMER | -
MNXR61783_i | oligopeptide <-> a peptide | intracellular | 3.4.21.83, 3.4.24.16, 3.4.24.70 | MetaCyc_GMCS_2351_MONOMER or MetaCyc_GMCS_1511_MONOMER | -
MNXR61809_i | H2O + a O-sialoglycoprotein <-> a peptide | intracellular | 3.4.24.57 | MetaCyc_GMCS_921_MONOMER | -
MNXR24363_i | H2O + dCTP(3-) + an oxidized flavodoxin <-> a reduced flavodoxin + CTP(3-) | intracellular | - | - | -
MNXR24364_i | H2O + an oxidized flavodoxin + dUTP(3-) <-> UTP (3-) + a reduced flavodoxin | intracellular | - | - | -
MNXR22297_i | hydrogen peroxide + trans-oct-2-enoyl-CoA <-> octanoyl-CoA(4-) + dioxygen | intracellular | 1.3.3.6 | - | -
RXN-14229 | octanoyl-CoA(4-) + FAD + H(+) <-> trans-oct-2-enoyl-CoA + FADH2 | intracellular | - | MetaCyc_GMCS_1016_MONOMER or MetaCyc_GMCS_861_MONOMER or MetaCyc_GMCS_118_MONOMER | -
MNXR22557_i | pyruvate + hydroxylamine <-> H2O + pyruvate oxime | intracellular | - | - | -
MNXR61854_i | pyruvate + N-acetyl-alpha-D-mannosamine <-> N-acetylneuraminate | intracellular | 4.1.3.3 | MetaCyc_GMCS_833_MONOMER | -
MNXR63219_i | H(+) + a 2(R)-hydroperoxy fatty acid <-> CO(2) + H2O + fatty aldehyde | intracellular | - | - | -
MNXR63992_i | 8 CoA + 8 CO(2) + octaketide <-> a polyketide synthase containing an [acp] domain + 8 malonyl-CoA | intracellular | 2.3.1.- | - | -
MNXR62024_i | H(+) + isobutyryl-CoA + FAD <-> H(+) + FADH2 + methylacrylyl-CoA | intracellular | 1.3.8.- | - | -
MNXR62029_i | H2O + methylacrylyl-CoA <-> 3-hydroxy-2-methylpropanoyl-CoA(4-) | intracellular | 4.2.1.17 | MetaCyc_GMCS_1020_MONOMER or MetaCyc_GMCS_1021_MONOMER or MetaCyc_GMCS_859_MONOMER or MetaCyc_GMCS_121_MONOMER or MetaCyc_GMCS_552_MONOMER | -
3-Hydroxy-2-methylpropanoyl-CoA hydrolase | H(+) + CoA + 3-hydroxy-2-isobutyrate <-> 3-hydroxy-2-methylpropanoyl-CoA(4-) + H2O | intracellular | 3.1.2.4 | MetaCyc_GMCS_1021_MONOMER | -
MNXR57541_i | H(+) + S-adenosyl-L-homocysteine + N1-methylguanine9 in tRNA <-> guanine9 in tRNA + S-adenosyl-L-methionine | intracellular | 2.1.1.221 | MetaCyc_GMCS_2243_MONOMER | -
MNXR57540_i | H(+) + S-adenosyl-L-homocysteine + N1-methylguanine37 in tRNA <-> guanine37 in tRNA + S-adenosyl-L-methionine | intracellular | 2.1.1.228 | MetaCyc_GMCS_2243_MONOMER | -
MNXR49698_i | S-adenosyl-L-homocysteine + a methylated methyl acceptor <-> S-adenosyl-L-methionine + a demethylated methyl acceptor | intracellular | 2.1.1.- | - | -
MNXR1632_i | H(+) + S-adenosyl-L-homocysteine + ubiquinol-8 <-> S-adenosyl-L-methionine + 3-demethylubiquinol-8 | intracellular | 2.1.1.64 | - | -
MNXR37108_i | a tetrahydrofolate-glutamate + ATP + L-glutamate <-> a tetrahydrofolate-glutamate + ADP + phosphate | intracellular | 6.3.2.17 | MetaCyc_GMCS_384_MONOMER | -
MNXR64187_i | ADP + phosphate + succinyl-CoA <-> CoA + succinate(2-) + ATP | intracellular | 6.2.1.5 | MetaCyc_GMCS_2115_MONOMER or MetaCyc_GMCS_2116_MONOMER | -
R02508 | H(+) + succinate(2-) + cystathionine <-> L-cysteine zwitterion + O-succinyl-L-homoserinate(1-) | intracellular | 2.5.1.48 | CAURI_RS10720 | -
MNXR21031_i | (5-hydroxyindol-3-yl)acetaldehyde + L-cysteine zwitterion <-> 5-hydroxyindole thiazolidine carboxylate + H2O | intracellular | - | - | -
MNXR20243_i | O-phosphonato-L-homoserine(2-) + L-cysteine zwitterion <-> L-cystathionine dizwitterion + phosphate | intracellular | 2.5.1.- | MetaCyc_GMCS_2096_MONOMER | -
MNXR62633_i | H(+) + L-cysteine zwitterion + a sulfur acceptor <-> L-alanine zwitterion + S-sulfanyl-[acceptor] | intracellular | 2.8.1.7 | MetaCyc_GMCS_785_MONOMER or MetaCyc_GMCS_250_MONOMER | -
RXN-11362 | a carboxy-adenylated small subunit of molybdopterin synthase + L-cysteine zwitterion <-> a thiocarboxylated small subunit of molybdopterin synthase + L-alanine zwitterion + AMP | intracellular | - | MetaCyc_GMCS_785_MONOMER or MetaCyc_GMCS_250_MONOMER | -
MNXR22800_i | 2 a biotinylated [BCCP monomer] <-> a biotinylated [BCCP dimer] | intracellular | - | - | -
MNXR21792_i | a DsrC protein with an intramolecular disulfide bond <-> a DsrC sulfur carrier protein | intracellular | - | - | -
MNXR21790_i | 3 H2O + [DsrC] persulfide <-> HSO(3)(-) + a DsrC sulfur carrier protein | intracellular | 1.8.99.1 | MetaCyc_GMCS_86_MONOMER | -
MNXR23192_i | H(+) + HSO(3)(-) <-> HSO(3)(-) | intracellular | - | - | -
MNXR21811_i | 3 H2O + [DsrC] persulfide <-> HSO(3)(-) + a DsrC protein with an intramolecular disulfide bond | intracellular | 1.8.99.1 | MetaCyc_GMCS_86_MONOMER | -
MNXR63889_i | H(+) + ADP + 3-(3-sn-phosphatidyl)-sn-glycerol 1-phosphate <-> ATP + sn-glycerol 3-phosphate(2-) | intracellular | - | MetaCyc_GMCS_1964_MONOMER | -
O3-Acetyl-L-serine acetate-lyase (adding hydrogen sulfide) | 2 H(+) + acetate + L-selenocysteine zwitterion <-> H(+) + O-acetyl-L-serine zwitterion + hydrogen selenide | intracellular | 2.5.1.47 | MetaCyc_GMCS_1982_MONOMER | -
MNXR61637_i | H2O + single-stranded DNA <-> a single-stranded oligodeoxyribonucleotide + a nucleoside monophosphate | intracellular | 3.1.11.6 | MetaCyc_GMCS_1794_MONOMER | -
MNXR24313_i | a polycistronic tRNA precursor <-> a tRNA precursor with a 5' extension and a short 3' extension + a polycistronic tRNA precursor | intracellular | 3.1.26.12 | MetaCyc_GMCS_376_MONOMER | -
MNXR24306_i | a polycistronic tRNA precursor <-> a polycistronic tRNA precursor + a tRNA precursor with a 5' extension and a long 3' trailer | intracellular | 3.1.26.12 | MetaCyc_GMCS_376_MONOMER | -
citrate hydroxymutase | isocitrate(3-) <-> citrate | intracellular | 4.2.1.3 | acnA | -
3-isopropylmalate dehydratase | (2S)-2-isopropylmalate(2-) <-> (2R,3S)-3-isopropylmalate(2-) | intracellular | 4.2.1.33 | leuC or leuD or MetaCyc_GMCS_313_MONOMER or MetaCyc_GMCS_314_MONOMER | -
MNXR63918_i | H2O + 3-trans,5-cis-tetradecadienoyl-CoA <-> H(+) + CoA + 3-trans,5-cis-tetradecadienoate | intracellular | 3.1.2.- | MetaCyc_GMCS_752_MONOMER | -
MNXR19655_i | DNA combined with exogenous DNA to form a recombinational junction <-> resolution of recombinational junction formation of two intact strands | intracellular | 3.1.22.4 | MetaCyc_GMCS_749_MONOMER | -
MNXR63873_i | single-stranded DNA <-> a short RNA Segment | intracellular | 2.7.7.- | MetaCyc_GMCS_1587_MONOMER | -
MNXR20028_i | a 3'-terminal unsaturated sugar + a 5'-phosphopolynucleotide <-> a DNA containing abasic site | intracellular | 4.2.99.18 | MetaCyc_GMCS_2537_MONOMER | -
(2S)-2-Methylacyl-CoA 2-epimerase | (2R)-2-methylacyl-CoA <-> (2S)-2-methylacyl-CoA | intracellular | 5.1.99.4 | MetaCyc_GMCS_1008_MONOMER | -
MNXR61579_i | UDP + N-acetyl-D-galactosaminyl-polypeptide <-> UDP-N-acetyl-D-galactosamine + polypeptide | intracellular | 2.4.1.41 | MetaCyc_GMCS_2477_MONOMER or MetaCyc_GMCS_1576_MONOMER | -
MNXR19827_i | polypeptide <-> 2 polypeptide | intracellular | 3.4.11.-, 3.4.11.2, 3.4.21.- | MetaCyc_GMCS_939_MONOMER or MetaCyc_GMCS_587_MONOMER or MetaCyc_GMCS_2376_MONOMER or MetaCyc_GMCS_1753_MONOMER | -
MNXR10776_i | H(+) + butyrate + 1,2-dibutyrin <-> tributyrin + H2O | intracellular | 3.1.1.13, 3.1.1.2, 3.1.1.3 | MetaCyc_GMCS_1991_MONOMER | -
RXN-14026 | CMP + H2O <-> cytidine + phosphate | intracellular | - | MetaCyc_GMCS_740_MONOMER | -
MNXR56429_i | H(+) + serine zwitterion + phosphate <-> H(+) + O-phosphonatooxyserine(2-) + H2O | intracellular | 3.1.3.3 | MetaCyc_GMCS_1288_MONOMER or MetaCyc_GMCS_216_MONOMER | -
MNXR62226_i | glycolaldehyde + 2-amino-6-(hydroxymethyl)-7,8-dihydropteridin-4-ol <-> 7,8-dihydromonapterin | intracellular | 4.1.2.25 | MetaCyc_GMCS_1077_MONOMER | -
MNXR63871_i | ADP + single-stranded DNA + phosphate <-> a supercoiled duplex DNA + ATP | intracellular | - | MetaCyc_GMCS_2436_MONOMER or MetaCyc_GMCS_2049_MONOMER or MetaCyc_GMCS_1919_MONOMER or MetaCyc_GMCS_1844_MONOMER or MetaCyc_GMCS_1486_MONOMER or MetaCyc_GMCS_1360_MONOMER or MetaCyc_GMCS_1286_MONOMER or MetaCyc_GMCS_1181_MONOMER or MetaCyc_GMCS_694_MONOMER or MetaCyc_GMCS_612_MONOMER or MetaCyc_GMCS_620_MONOMER or MetaCyc_GMCS_304_MONOMER or MetaCyc_GMCS_46_MONOMER or MetaCyc_GMCS_49_MONOMER or MetaCyc_GMCS_50_MONOMER | -
MNXR37688_i | ADP + phosphate + 4-(2'-carboxyphenyl)-4-oxobutyryl-CoA <-> CoA + 2-succinatobenzoate + ATP | intracellular | 6.2.1.26 | MetaCyc_GMCS_175_MONOMER | -
MNXR48354_i | a tRNA pseudouridine38-40 <-> a tRNA uridine38-40 | intracellular | 5.4.99.12 | MetaCyc_GMCS_488_MONOMER or MetaCyc_GMCS_941_MONOMER | -
MNXR20822_i | a (R)-3-hydroxycerotoyl-[acp] <-> a trans-hexacos-2-enoyl-[acp] + H2O | intracellular | 2.3.1.- | - | -
MNXR24206_i | an insertion sequence element IS30 <-> an insertion sequence IS30 with integrated transposon | intracellular | 2.7.7.- | MetaCyc_GMCS_2671_MONOMER or MetaCyc_GMCS_2670_MONOMER or MetaCyc_GMCS_2669_MONOMER or MetaCyc_GMCS_2668_MONOMER or MetaCyc_GMCS_2667_MONOMER or MetaCyc_GMCS_2665_MONOMER or MetaCyc_GMCS_2662_MONOMER or MetaCyc_GMCS_2663_MONOMER or MetaCyc_GMCS_2661_MONOMER or MetaCyc_GMCS_2658_MONOMER or MetaCyc_GMCS_2657_MONOMER or MetaCyc_GMCS_2652_MONOMER or MetaCyc_GMCS_2651_MONOMER or MetaCyc_GMCS_2650_MONOMER or MetaCyc_GMCS_2646_MONOMER or MetaCyc_GMCS_2647_MONOMER or MetaCyc_GMCS_2607_MONOMER or MetaCyc_GMCS_2608_MONOMER or MetaCyc_GMCS_2609_MONOMER or MetaCyc_GMCS_2525_MONOMER or MetaCyc_GMCS_2526_MONOMER or MetaCyc_GMCS_2530_MONOMER or MetaCyc_GMCS_2334_MONOMER or MetaCyc_GMCS_2335_MONOMER or MetaCyc_GMCS_1885_MONOMER or MetaCyc_GMCS_1847_MONOMER or MetaCyc_GMCS_1198_MONOMER or MetaCyc_GMCS_1199_MONOMER or MetaCyc_GMCS_965_MONOMER or MetaCyc_GMCS_966_MONOMER or MetaCyc_GMCS_967_MONOMER or MetaCyc_GMCS_245_MONOMER or MetaCyc_GMCS_196_MONOMER | -
RXN-14006 | S-methyl-5-thio-D-ribulose 1-phosphate(2-) <-> 1-methylthio-xylulose 5-phosphate: C6H11O7PS | intracellular | - | - | -
MNXR9565_i | H(+) + H2O + guanidine + (S)-1-pyrroline-5-carboxylate <-> H(+) + N(omega)-hydroxyarginine | intracellular | 1.14.11.34 | - | -
MNXR62415_i | H2O + an N-acetyl-D-galactosalaminyl-[glycoprotein] <-> Polysaccharide + N-acetyl-beta-D-galactosamine | intracellular | 3.2.1.52 | MetaCyc_GMCS_41_MONOMER | -
4-hydroxy-3-methoxycinnamoyl-sugar hydrolase | 2 H(+) + Polysaccharide + ferulate <-> feruloyl-polysaccharide + H2O | intracellular | 3.1.1.73 | MetaCyc_GMCS_1725_MONOMER | -
MNXR62645_i | H2O + beta-D-GlcpNAc-(1->4)-beta-D-GlcpNAc-(1->4)-beta-D-GlcpNAc <-> N-acetyl-D-glucosamine + N,N'-diacetylchitobiose | intracellular | 3.2.1.52 | MetaCyc_GMCS_41_MONOMER | -
MNXR61699_i | H2O + peptidoglycan <-> N-acetyl-D-glucosamine + a peptidoglycan with cleaved N-acetyl-glucosamine | intracellular | 3.2.1.17 | MetaCyc_GMCS_781_MONOMER | -
MNXR24143_i | DNA with lesion <-> DNA without lesion | intracellular | 3.1.25.- | MetaCyc_GMCS_691_MONOMER or MetaCyc_GMCS_698_MONOMER or MetaCyc_GMCS_273_MONOMER or MetaCyc_GMCS_168_MONOMER | -
MNXR61712_i | an N-acetyl-β-D-hexosaminide + H2O <-> an N-acetyl-β-D-hexosamine + A | intracellular | 3.2.1.52 | MetaCyc_GMCS_41_MONOMER | -
RXN-14142 | dGMP(2-) + H2O <-> 2'-deoxyguanosine + phosphate | intracellular | - | MetaCyc_GMCS_740_MONOMER | -
MNXR24434_i | trehalose-trans-methoxy-mono-mycolate + phosphate <-> 6-O-trans-methoxy-mycolyl-trehalose-6-phosphate + H2O | intracellular | 3.1.3.12 | MetaCyc_GMCS_1730_MONOMER | -
MNXR20373_i | H(+) + alpha-D-galactose 1-phosphate(2-) + ADP <-> ATP + alpha-D-galactose | intracellular | 2.7.1.6 | MetaCyc_GMCS_1118_MONOMER | -
MNXR58022_i | H2O + 1D-myo-inositol 6-phosphate(2-) <-> myo-inositol + phosphate | intracellular | 3.1.3.25 | MetaCyc_GMCS_2066_MONOMER | -
MNXR37344_i | H2O + myo-inositol monophosphate <-> myo-inositol + phosphate | intracellular | 3.1.3.25 | MetaCyc_GMCS_2066_MONOMER | -
MNXR62244_i | myo-inositol + phosphate <-> 1D-myo-inositol (5)-monophosphate + H2O | intracellular | 3.1.3.25 | - | -
MNXR63326_i | H2O + 1D-myo-inositol (2) monophosphate <-> myo-inositol + phosphate | intracellular | - | - | -
MNXR24435_i | trehalose-cis-keto-mono-mycolate + phosphate <-> 6-O-cis-keto-mycolyl-trehalose-6-phosphate + H2O | intracellular | 3.1.3.12 | MetaCyc_GMCS_1730_MONOMER | -
RXN-14227 | nicotinate beta-D-ribonucleotide + H2O <-> beta-D-ribosylnicotinate + phosphate | intracellular | - | MetaCyc_GMCS_740_MONOMER | -
MNXR19906_i | cleaved repressor LexA <-> repressor LexA | intracellular | 3.4.21.88 | MetaCyc_GMCS_1370_MONOMER | -
MNXR24432_i | alpha,alpha'-trehalose 6-mycolate + phosphate <-> 6-O-mycolyl-trehalose-6-phosphate + H2O | intracellular | 3.1.3.12 | MetaCyc_GMCS_1730_MONOMER | -
MNXR24436_i | trehalose-trans-keto-mono-mycolate + phosphate <-> 6-O-trans-keto-mycolyl-trehalose-6-phosphate + H2O | intracellular | 3.1.3.12 | MetaCyc_GMCS_1730_MONOMER | -
MNXR24433_i | trehalose-cis-methoxy-mono-mycolate + phosphate <-> 6-O-cis-methoxy-mycolyl-trehalose-6-phosphate + H2O | intracellular | 3.1.3.12 | MetaCyc_GMCS_1730_MONOMER | -
ATP:protein phosphotransferase | ATP + protein polypeptide chain <-> a phosphoprotein + ADP | intracellular | 2.7.1.13, 2.7.11.1, 2.7.11.10, 2.7.11.11, 2.7.11.12, 2.7.11.13, 2.7.11.17, 2.7.11.21, 2.7.11.22, 2.7.11.24, 2.7.11.25, 2.7.11.30, 2.7.11.8, 2.7.11.9, 2.7.12.1, 2.7.12.2 | MetaCyc_GMCS_2349_MONOMER or MetaCyc_GMCS_2201_MONOMER or MetaCyc_GMCS_2202_MONOMER or MetaCyc_GMCS_1704_MONOMER or MetaCyc_GMCS_1032_MONOMER or MetaCyc_GMCS_665_MONOMER or MetaCyc_GMCS_599_MONOMER | -
MNXR61838_i | ATP + double-stranded DNA <-> a negatively supercoiled DNA + ADP + phosphate | intracellular | 5.99.1.3 | MetaCyc_GMCS_1770_MONOMER or MetaCyc_GMCS_1775_MONOMER | -
MNXR20040_i | a negatively supercoiled DNA <-> a relaxed DNA | intracellular | 5.99.1.2 | MetaCyc_GMCS_1178_MONOMER | -
MNXR24137_i | uracil + an AP(apurinic or apyrimidinic) site created by glycosylic bond cleavage <-> a DNA with uracil | intracellular | 3.2.2.27 | MetaCyc_GMCS_306_MONOMER | -
MNXR37391_i | ditrans,octacis-undecaprenyl phosphate + UDP-N-acetylmuramoyl-L-alanyl-γ-D-glutamyl-L-lysyl-D-alanine <-> N-acetylmuramoyl-L-alanyl-γ-D-glutamyl-L-lysyl- D-alanyl-diphosphoundecaprenol + UMP(2-) | intracellular | 2.7.8.13 | MetaCyc_GMCS_648_MONOMER | -
MNXR62354_i | H(+) + N-acetylmuramoyl-L-alanyl-D-glutamyl-L-lysyl-D-alanine-diphosphoundecaprenyl-N-acetylglucosamine + UDP <-> N-acetylmuramoyl-L-alanyl-γ-D-glutamyl-L-lysyl- D-alanyl-diphosphoundecaprenol + UDP-N-acetyl-alpha-D-glucosamine(2-) | intracellular | 2.4.1.227 | MetaCyc_GMCS_645_MONOMER | -
MNXR62270_i | H(+) + N-acetylglucosamine--N-acetylmuramyl-(pentapeptide) pyrophosphoryl-decaprenol + UDP <-> N-acetylmuramoyl-pentapeptide-diphospho-decaprenol + UDP-N-acetyl-alpha-D-glucosamine(2-) | intracellular | 2.4.1.227 | MetaCyc_GMCS_645_MONOMER | -
MNXR62269_i | UDP-N-acetylmuramoyl-L-alanyl-D-glutamyl-6-carboxy-L-lysyl-D-alanyl-D-alanine + trans,octacis-decaprenyl phosphate <-> N-acetylmuramoyl-pentapeptide-diphospho-decaprenol + UMP(2-) | intracellular | 2.7.8.- | MetaCyc_GMCS_648_MONOMER | -
RXN-14025 | UMP(2-) + H2O <-> uridine + phosphate | intracellular | - | MetaCyc_GMCS_740_MONOMER | -
MNXR36198_i | UDP-N-acetylmuramoyl-L-alanyl-gamma-D-glutamyl-L-lysyl-D-alanyl-D-alanine(3-) + ditrans,octacis-undecaprenyl phosphate <-> undecaprenyldiphosphonato-N-acetylmuramoyl-L-alanyl-D-gamma-glutamyl-L-lysyl-D-alanyl-D-alanine + UMP(2-) | intracellular | 2.7.8.13 | MetaCyc_GMCS_648_MONOMER | -
MNXR24216_i | 3-methyladenine + a DNA containing a purinic site <-> a DNA with alkylated adenine + H2O | intracellular | 3.2.2.20 | MetaCyc_GMCS_577_MONOMER | -
MNXR62348_i | a peptidoglycan dimer (meso-diaminopimelate containing) + 2 H2O <-> a peptidoglycan with D,D cross-links (meso-diaminopimelate containing) + 2 D-alanine zwitterion + Undecaprenyl diphosphate | intracellular | 3.4.16.4 | MetaCyc_GMCS_1214_MONOMER | -
UDP-N-acetylmuramoyl-L-alanyl-D-glutamyl-6-carboxy-L-lysyl-D-alanyl-D-alanine carboxypeptidase | D-alanine zwitterion + UDP-N-acetylmuramoyl-L-alanyl-D-glutamyl-meso-2,6-diaminoheptanedioate-D-alanine(4-) <-> UDP-N-acetylmuramoyl-L-alanyl-D-glutamyl-6-carboxy-L-lysyl-D-alanyl-D-alanine + H2O | intracellular | 3.4.17.8 | MetaCyc_GMCS_1214_MONOMER | -
MNXR62358_i | H(+) + a peptidoglycan with D,D cross-link (E. faecium) + 4 D-alanine zwitterion + Undecaprenyl diphosphate <-> 2 a peptidoglycan dimer (E. faeciums) + 3 H2O | intracellular | 3.4.16.4 | MetaCyc_GMCS_1214_MONOMER | -
MNXR62278_i | H(+) + a peptidoglycan with D,D cross-link (S. aureus) + 4 D-alanine zwitterion + Undecaprenyl diphosphate <-> 2 a peptidoglycan dimer (S. aureus) + 3 H2O | intracellular | 3.4.16.4 | MetaCyc_GMCS_1214_MONOMER | -
MNXR35070_i | D-alanine zwitterion + UDP-N-acetylmuramoyl-L-alanyl-γ-D-glutamyl-L-lysyl-D-alanine <-> UDP-N-acetylmuramoyl-L-alanyl-gamma-D-glutamyl-L-lysyl-D-alanyl-D-alanine(3-) + H2O | intracellular | 3.4.17.14 | MetaCyc_GMCS_1214_MONOMER | -
MNXR26369_i | H(+) + UDP-N-acetylmuramoyl-L-alanyl-gamma-D-glutamyl-L-lysyl-D-alanyl-D-alanine(3-) + ADP + phosphate <-> ATP + D-alanyl-D-alanine + UDP-N-acetylmuramoyl-L-alanyl-D-gamma-glutamyl-L-lysine(3-) | intracellular | 6.3.2.10 | MetaCyc_GMCS_649_MONOMER | -
MNXR19851_i | D-alanine zwitterion + a N-acetylglucosamine--N-acetylmuramyl-(tetrapeptide) pyrophosphoryl-undecaprenol <-> a lipid II + H2O | intracellular | 3.4.16.4 | MetaCyc_GMCS_1214_MONOMER | -
MNXR62356_i | H(+) + a peptidoglycan tetramer with L,D cross-links (L-lys-D-Asn-L-Lys) + 4 D-alanine zwitterion + Undecaprenyl diphosphate <-> 2 a peptidoglycan dimer (tetrapeptide) + 3 H2O | intracellular | 3.4.16.- | - | -
MNXR21182_i | 4 H2O + 2 a peptidoglycan dimer (mycobacteria) <-> H(+) + a peptidoglycan with D,D cross-links (mycobacteria) + 4 D-alanine zwitterion + ω, mono-trans,octa-cis-decaprenyl diphosphate | intracellular | - | MetaCyc_GMCS_2543_MONOMER | -
MNXR21372_i | H(+) + ω, mono-trans,octa-cis-decaprenyl diphosphate + a peptidoglycan dimer (mycobacteria) <-> 2 N-acetylglucosamine--N-acetylmuramyl-(pentapeptide) pyrophosphoryl-decaprenol | intracellular | 2.4.1.- | MetaCyc_GMCS_2543_MONOMER | -
MNXR21181_i | 4 H2O + 2 a peptidoglycan dimer (mycobacteria) <-> H(+) + a peptidoglycan with L,D cross-links (mycobacteria) + 4 D-alanine zwitterion + ω, mono-trans,octa-cis-decaprenyl diphosphate | intracellular | - | MetaCyc_GMCS_2117_MONOMER | -
MNXR61525_i | undecaprenyldiphosphonato-N-acetyl-(N-acetylglucosaminyl)muramoyl-L-alanyl-gamma-D-glutamyl-L-lysyl-D-alanyl-D-alanine + peptidoglycan <-> peptidoglycan + Undecaprenyl diphosphate | intracellular | 2.4.1.129 | MetaCyc_GMCS_2543_MONOMER | -
MNXR63920_i | H(+) + a peptidoglycan dimer (meso-diaminopimelate containing) + Undecaprenyl diphosphate <-> 2 N-acetylmuramoyl-L-alanyl-D-glutamyl-meso-2,6-diaminopimelyl-D-alanyl-D-alanine-diphosphoundecaprenyl-N-acetylglucosamine | intracellular | 2.4.1.129 | MetaCyc_GMCS_651_MONOMER | -
MNXR8196_i | methanophenazine + coenzyme M + coenzyme B(3-) <-> CoM-S-S-CoB(4-) + dihydromethanophenazine | intracellular | 1.8.98.1 | MetaCyc_GMCS_1818_MONOMER | -
MNXR22021_i | H2O + salicyl-6-hydroxy-2-cyclohexene-on-oyl <-> H(+) + salicyl alcohol + 6-hydroxy-2-cyclohexen-one-carboxylate | intracellular | 3.1.1.1 | MetaCyc_GMCS_2126_MONOMER | -
MNXR22022_i | H2O + benzyl-6-hydroxy-2-cyclohexene-on-oyl <-> H(+) + benzyl alcohol + 6-hydroxy-2-cyclohexen-one-carboxylate | intracellular | 3.1.1.1 | MetaCyc_GMCS_2126_MONOMER | -
MNXR20567_i | H(+) + N-acetyl-D-glucosamine 6-phosphate + ADP <-> N-acetyl-beta-D-glucosamine + ATP | intracellular | 2.7.1.59 | MetaCyc_GMCS_671_MONOMER | -
MNXR63890_i | N-acetyl-beta-D-glucosamine + 1,6-anhydro-N-acetyl-beta-muramate <-> N-acetyl-β-D-glucosamine(anhydrous)-N-acetylmuramate + H2O | intracellular | 3.2.1.52 | MetaCyc_GMCS_41_MONOMER | -
MNXR49662_i | cellodextrin <-> cellulose + H2O | intracellular | 3.2.1.4 | MetaCyc_GMCS_1854_MONOMER or MetaCyc_GMCS_1556_MONOMER or MetaCyc_GMCS_1309_MONOMER | -
MNXR63919_i | 3-trans,5-cis-tetradecadienoyl-CoA <-> 2-trans,5-cis-tetradecadienoyl-CoA | intracellular | - | - | -
MNXR24269_i | H2O + 2-trans,5-cis-tetradecadienoyl-CoA <-> 3-hydroxy-5-cis-tetradecenoyl-CoA | intracellular | - | MetaCyc_GMCS_1020_MONOMER or MetaCyc_GMCS_1021_MONOMER or MetaCyc_GMCS_859_MONOMER or MetaCyc_GMCS_121_MONOMER | -
MNXR24194_i | a DNA segment <-> a DNA segment in reverse orientation | intracellular | 5.99.1.- | MetaCyc_GMCS_1393_MONOMER | -
MNXR24087_i | H2O + a protein L-serine phosphate <-> a [protein]-L-serine + phosphate | intracellular | 3.1.3.- | MetaCyc_GMCS_2205_MONOMER | -
MNXR19869_i | cleaved type-1 transmembrane domains <-> type-1 transmembrane domains | intracellular | 3.4.21.105 | MetaCyc_GMCS_2195_MONOMER | -
ATP:D-hexose 6-phosphotransferase | H(+) + D-hexose 6-phosphate + ADP <-> D-hexose + ATP | intracellular | 2.7.1.1 | MetaCyc_GMCS_671_MONOMER | -
MNXR49336_i | peptidylproline (ω = 180) <-> peptidylproline (ω = 0) | intracellular | 5.2.1.8 | MetaCyc_GMCS_2194_MONOMER or MetaCyc_GMCS_2033_MONOMER or MetaCyc_GMCS_736_MONOMER or MetaCyc_GMCS_406_MONOMER | -
MNXR36979_i | N-acyl-D-glucosamine 6-phosphate <-> an N-acyl-D-mannosamine 6-phosphate | intracellular | 5.1.3.9 | MetaCyc_GMCS_831_MONOMER | -
MNXR24139_i | an AP(apurinic or apyrimidinic) site created by glycosylic bond cleavage <-> a damaged DNA (purine or pyrimidine) | intracellular | 3.2.2.23 | MetaCyc_GMCS_2561_MONOMER or MetaCyc_GMCS_1932_MONOMER | -
MNXR24544_i | a (R)-3-hydroxylignoceroyl-[acp] <-> a trans-tetracos-2-enoyl-[acp] + H2O | intracellular | 2.3.1.- | - | -
RXN-14175 | beta-alanine zwitterion + (R)-pantoate + ATP <-> H(+) + (R)-pantothenate + phosphate + ADP | intracellular | - | MetaCyc_GMCS_1698_MONOMER or MetaCyc_GMCS_387_MONOMER | -
MNXR63995_i | actinorhodin intermediate <-> 2 Dihydrokalafungin | intracellular | - | - | -
MNXR24494_i | a (R)-3-hydroxyarachidoyl-[acp] <-> a trans-eicos-2-enoyl-[acp] + H2O | intracellular | 2.3.1.- | - | -
MNXR9190_i | a tRNA pseudouridine55 <-> a tRNA uridine55 | intracellular | 5.4.99.25 | MetaCyc_GMCS_2213_MONOMER or MetaCyc_GMCS_1625_MONOMER or MetaCyc_GMCS_1323_MONOMER or MetaCyc_GMCS_626_MONOMER | -
MNXR20037_i | a cis-Δ3-decenoyl-[acp] <-> a trans-Δ2-decenoyl-[acp] | intracellular | 5.3.3.14 | - | -
MNXR20792_i | (S)-4,5-dihydroxypentane-2,3-dione <-> (2S,4S)-2-methyl-2,4-dihydroxydihydrofuran-3-one | intracellular | - | - | -
MNXR20794_i | H2O + (2S,4S)-2-methyl-2,4-dihydroxydihydrofuran-3-one <-> (2S,4S)-2-methyl-2,3,3,4-tetrahydroxytetrahydrofuran | intracellular | - | - | -
MNXR63993_i | octaketide <-> a (1'-hydroxy-3',5'-dioxo-2'-(3''-oxobutanoyl)cyclohexyl)-3,5-dioxohexanethioate-[PKS-acp] | intracellular | 2.3.1.- | - | -
MNXR62606_i | H2O + Asn-tRNA(Asn) <-> 2 H(+) + L-asparagine zwitterion + tRNA(Asn) | intracellular | 3.1.1.29 | MetaCyc_GMCS_1005_MONOMER or MetaCyc_GMCS_999_MONOMER | -
MNXR61873_i | H2O + N-substituted aminoacyl-tRNA <-> an N-substituted amino acid + polynucleotide | intracellular | 3.1.1.29 | MetaCyc_GMCS_1005_MONOMER or MetaCyc_GMCS_999_MONOMER | -
RXN-14228 | ATP + dIDP <-> ADP + dITP | intracellular | - | - | -
MNXR63002_i | 2-Hydroxy-2,4-pentadienoate <-> (3Z)-2-oxopent-3-enoate | intracellular | - | - | -
MNXR62124_i | (S)-4,5-dihydroxypentane-2,3-dione <-> (2R,4S)-2-methyl-2,4-dihydroxydihydrofuran-3-one | intracellular | - | - | -
MNXR62125_i | H2O + (2R,4S)-2-methyl-2,4-dihydroxydihydrofuran-3-one <-> (2R,4S)-2-methyltetrahydrofuran-2,3,3,4-tetrol | intracellular | - | - | -
RXN-14223 | 2-deoxy-D-ribose + ATP <-> 2-deoxy-D-ribofuranose 5-phosphate(2-) + ADP + H(+) | intracellular | - | MetaCyc_GMCS_868_MONOMER | -
MNXR2316_i | (6R)-5,10-methenyltetrahydrofolate + ADP + phosphate <-> (6S)-5-formyltetrahydrofolate(2-) + ATP | intracellular | 6.3.3.2 | - | -
BIOMASS_REACTION | glycine + L-tyrosine zwitterion + L-aspartate(1-) + L-lysinium(1+) + L-threonine zwitterion + L-isoleucine zwitterion + L-leucine zwitterion + L-valine zwitterion + L-argininium(1+) + L-asparagine zwitterion + glutamate(1-) + L-glutamine zwitterion + L-proline + L-histidine zwitterion + L-alanine zwitterion + L-serine + L-cysteine zwitterion + L-methionine zwitterion + L-phenylalanine + L-tryptophan zwitterion + AMP + GMP(3-) + CMP + UMP(2-) + dAMP + dGMP(2-) + dCMP(2-) + dTMP + glycogen + ATP -> ADP + phosphate + biomass | biomass | - | - | -
MNXR20651_i | ATP + long chain polyphosphate <-> long chain polyphosphate + ADP | intracellular | 2.7.4.1 | MetaCyc_GMCS_1058_MONOMER or MetaCyc_GMCS_1002_MONOMER | -
MNXR20341_i | H2O + long chain polyphosphate <-> long chain polyphosphate + phosphate | intracellular | 3.6.1.11 | MetaCyc_GMCS_971_MONOMER or MetaCyc_GMCS_492_MONOMER or MetaCyc_GMCS_223_MONOMER | -
MNXR19557_i | beta-D-glucose + long chain polyphosphate <-> beta-D-glucose 6-phosphate(2-) + long chain polyphosphate | intracellular | 2.7.1.63 | MetaCyc_GMCS_2180_MONOMER | -
MNXR19759_i | beta-D-fructofuranose + beta-D-glucose 6-phosphate(2-) <-> sucrose 6(F)-phosphate(2-) + H2O | intracellular | 3.2.1.26 | MetaCyc_GMCS_2400_MONOMER | -
MNXR15570_i | 2-oxohept-3-enedioate <-> 2-oxohept-3-enedioate | intracellular | 5.3.3.- | MetaCyc_GMCS_1000_MONOMER or MetaCyc_GMCS_334_MONOMER | -